359787.11 (emmamglass/PATHGENN): Fatty acid elongation
Organism: Staphylococcus aureus subsp. aureus JH1
19 reactions and 5 genes.
The model file names no subsystems; reactions are grouped by the subsystem or pathway that their identifiers have in BiGG, VMH, KEGG or MetaCyc, so a group may be only a fragment of its pathway.
The model names genes by KEGG entries, such as sah:SaurJH1_0221. These are probably homologs, not this organism's own genes.

reaction | equation | compartment | EC | gene rule | PMID
3-ketoacyl-CoA thiolase | 3-Oxododecanoyl-CoA + CoA <-> Decanoyl-CoA + Acetyl-CoA | cytosol | 2.3.1.16 | sah:SaurJH1_0221 | -
Acetyl-Coa C-Acyltransferase, Putative / 3-Ketoacyl-Coa Thiolase, Putative | Butyryl-CoA + Acetyl-CoA <-> 3-Oxohexanoyl-CoA + CoA | cytosol | 2.3.1.16, 2.3.1.9 | sah:SaurJH1_0221 or sau:SA0534 or sah:SaurJH1_0412 | -
3-Hydroxyacyl-Coa Dehydrogenase (C6:0) | NADH + H+ + 3-Oxohexanoyl-CoA <-> (S)-Hydroxyhexanoyl-CoA + NAD | cytosol | 1.1.1.211, 1.1.1.35 | sau:SA0224 | -
Enoyl-Coa Hydratase (C6:0) | (S)-Hydroxyhexanoyl-CoA <-> H2O + (2E)-Hexenoyl-CoA | cytosol | 4.2.1.-, 4.2.1.17, 4.2.1.74 | dex:HWD60_13890 | -
3-ketoacyl-CoA thiolase | 3-Oxopalmitoyl-CoA + CoA <-> Myristoyl-CoA + Acetyl-CoA | cytosol | 2.3.1.155, 2.3.1.16 | sah:SaurJH1_0221 | -
Acetyl-Coa C-Acyltransferase, Putative / 3-Ketoacyl-Coa Thiolase, Putative | Hexanoyl-CoA + Acetyl-CoA <-> 3-Oxooctanoyl-CoA + CoA | cytosol | 2.3.1.16 | sah:SaurJH1_0221 | -
3-Hydroxyacyl-Coa Dehydrogenase (C8:0) | NADH + H+ + 3-Oxooctanoyl-CoA <-> (S)-Hydroxyoctanoyl-CoA + NAD | cytosol | 1.1.1.211, 1.1.1.35 | sau:SA0224 | -
Enoyl-Coa Hydratase (C8:0) | (S)-Hydroxyoctanoyl-CoA <-> (2E)-Octenoyl-CoA + H2O | cytosol | 4.2.1.17, 4.2.1.74 | dex:HWD60_13890 | -
3-ketoacyl-CoA thiolase | 3-Oxotetradecanoyl-CoA + CoA <-> Lauroyl-CoA + Acetyl-CoA | cytosol | 2.3.1.16 | sah:SaurJH1_0221 | -
3-ketoacyl-CoA thiolase | 3-Oxodecanoyl-CoA + CoA <-> Octanoyl-CoA + Acetyl-CoA | cytosol | 2.3.1.16 | sah:SaurJH1_0221 | -
3-Hydroxyacyl-Coa Dehydrogenase (C16:0) | NADH + H+ + 3-Oxopalmitoyl-CoA <-> (S)-3-Hydroxyhexadecanoyl-CoA + NAD | cytosol | 1.1.1.211, 1.1.1.35 | sau:SA0224 | -
Enoyl-Coa Hydratase (C16:0) | (S)-3-Hydroxyhexadecanoyl-CoA <-> (2E)-Hexadecenoyl-CoA + H2O | cytosol | 4.2.1.17, 4.2.1.74 | dex:HWD60_13890 | -
3-Hydroxyacyl-Coa Dehydrogenase (C10:0) | NADH + H+ + 3-Oxodecanoyl-CoA <-> (S)-Hydroxydecanoyl-CoA + NAD | cytosol | 1.1.1.211, 1.1.1.35 | sau:SA0224 | -
Enoyl-Coa Hydratase (C10:0) | (S)-Hydroxydecanoyl-CoA <-> (2E)-Decenoyl-CoA + H2O | cytosol | 4.2.1.17, 4.2.1.74 | dex:HWD60_13890 | -
3-Hydroxyacyl-Coa Dehydrogenase (C12:0) | NADH + H+ + 3-Oxododecanoyl-CoA <-> (S)-3-Hydroxydodecanoyl-CoA + NAD | cytosol | 1.1.1.211, 1.1.1.35 | sau:SA0224 | -
Enoyl-Coa Hydratase (C12:0) | (S)-3-Hydroxydodecanoyl-CoA <-> (2E)-Dodecenoyl-CoA + H2O | cytosol | 4.2.1.17, 4.2.1.74 | dex:HWD60_13890 | -
3-Hydroxyacyl-Coa Dehydrogenase (C14:0) | NADH + H+ + 3-Oxotetradecanoyl-CoA <-> (S)-3-Hydroxytetradecanoyl-CoA + NAD | cytosol | 1.1.1.211, 1.1.1.35 | sau:SA0224 | -
Enoyl-Coa Hydratase (C14:0) | (S)-3-Hydroxytetradecanoyl-CoA <-> (2E)-Tetradecenoyl-CoA + H2O | cytosol | 4.2.1.17, 4.2.1.74 | dex:HWD60_13890 | -
(3S)-3-Hydroxyacyl-CoA hydro-lyase | (S)-3-Hydroxyacyl-CoA <-> trans-2-Enoyl-CoA + H2O | cytosol | 4.2.1.-, 4.2.1.134, 4.2.1.17 | dex:HWD60_13890 | -